AGORA2 Erysipelotrichaceae bacterium 21 3: Nucleotide salvage pathway
Organism: Erysipelotrichaceae bacterium 21 3
4 reactions and 4 genes.

1. Adenine Phosphoribosyltransferase (ADPT), EC 2.4.2.7, 2.4.2.8
   Adenine + 5-Phospho-alpha-D-ribose 1-diphosphate → AMP + Diphosphate  (cytosol)
   Genes: HMPREF0982_RS14040

2. Guanine Phosphoribosyltransferase (GUAPRT), EC 2.4.2.22, 2.4.2.7, 2.4.2.8
   Guanine + 5-Phospho-alpha-D-ribose 1-diphosphate → GMP + Diphosphate  (cytosol)
   Genes: HMPREF0982_RS09750

3. Hypoxanthine Phosphoribosyltransferase (Hypoxanthine) (HXPRT), EC 2.4.2.8
   Hypoxanthine + 5-Phospho-alpha-D-ribose 1-diphosphate → IMP + Diphosphate  (cytosol)
   Genes: HMPREF0982_RS09750

4. uracil phosphoribosyltransferase (UPPRT), EC 2.4.2.9
   5-Phospho-alpha-D-ribose 1-diphosphate + uracil → Diphosphate + UMP  (cytosol)
   Genes: (HMPREF0982_RS12305 or HMPREF0982_RS06200) and HMPREF0982_RS06200

Genes: HMPREF0982_RS14040, HMPREF0982_RS09750, HMPREF0982_RS12305, HMPREF0982_RS06200